One subsystem of AGORA2 Bacillus cereus 172560W, a genome-scale metabolic model of Bacillus cereus 172560W, version 2.01: 3 reactions and 3 genes.

- 2-Hydroxymuconate <=> 4-Oxalocrotonate in the cytosol. 4-oxalocrotonate tautomerase (EC 5.3.2.6), encoded by BCERE0005_RS25315.
- cis-1,2-dihydroxycyclohexa-3,5-diene-1-carboxylate + NAD+ => Catechol + CO2 + H+ + NADH in the cytosol. 1,2-dihydrodihydroxybenzoate dehydrogenase (EC 1.3.1.25), encoded by WP_001048432.1.
- 2-Carboxy-2,5-dihydro-5-oxofuran-2-acetate + H+ => 5-Oxo-4,5-dihydrofuran-2-acetate + CO2 in the cytosol. 4-carboxymuconolactone decarboxylase (EC 4.1.1.44), encoded by WP_000536715.1.

Subsystem: Benzoate degradation